Microbial metabolism in diverse environments - Leptotrichia hongkongensis
KEGG pathway lhg01120
Organism: Leptotrichia hongkongensis (Prokaryotes > Bacteria > Fusobacteriota > Leptotrichia)
Derived from the reference map by orthology, which does not show that the pathway is active here.
Only part of this genome's gene assignments is listed here.
Class: Pathway map

Ascorbate degradation, ascorbate => D-xylulose-5P (module M00550, complete in this genome)
(1) Ascorbate <=> L-Ascorbate 6-phosphate. Protein N(pi)-phospho-L-histidine + Ascorbate <=> Protein histidine + L-Ascorbate 6-phosphate (R07671, EC 2.7.1.194). Catalysed by ascorbate PTS system EIIA or EIIAB component: JMUB5056_1979; ascorbate PTS system EIIB component: JMUB5056_1980; ascorbate PTS system EIIC component: JMUB5056_1981.
(2) L-Ascorbate 6-phosphate <=> 3-Dehydro-L-gulonate 6-phosphate. L-Ascorbate 6-phosphate + H2O <=> 3-Dehydro-L-gulonate 6-phosphate (R07677, EC 3.1.1.-). Catalysed by L-ascorbate 6-phosphate lactonase: JMUB5056_1982.
(3) 3-Dehydro-L-gulonate 6-phosphate <=> L-Xylulose 5-phosphate. 3-Dehydro-L-gulonate 6-phosphate + H+ <=> L-Xylulose 5-phosphate + CO2 (R07125, EC 4.1.1.85). Catalysed by 3-dehydro-L-gulonate-6-phosphate decarboxylase: ulaD (JMUB5056_1978).
(4) L-Xylulose 5-phosphate <=> L-Ribulose 5-phosphate. L-Ribulose 5-phosphate <=> L-Xylulose 5-phosphate (R03244, EC 5.1.3.22). Catalysed by L-ribulose-5-phosphate 3-epimerase: JMUB5056_1977.
(5) L-Ribulose 5-phosphate <=> D-Xylulose 5-phosphate (R05850, EC 5.1.3.4). Catalysed by L-ribulose-5-phosphate 4-epimerase: JMUB5056_1976.

Phosphate acetyltransferase-acetate kinase pathway, acetyl-CoA => acetate (module M00579, complete in this genome)
(1) Acetyl-CoA <=> Acetyl phosphate. Acetyl-CoA + Orthophosphate <=> CoA + Acetyl phosphate (R00230, EC 2.3.1.8). Catalysed by phosphate acetyltransferase: JMUB5056_0192; putative phosphotransacetylase: JMUB5056_0039.
(2) Acetyl phosphate <=> Acetate. ATP + Acetate <=> ADP + Acetyl phosphate (R00315, EC 2.7.2.1). Catalysed by acetate kinase: JMUB5056_0193.

Reductive pentose phosphate cycle (Calvin cycle) (module M00165, partly present)
(1) CO2 + D-Ribulose 1,5-bisphosphate <=> 3-Phospho-D-glycerate. Reaction R00024.
(2) 3-Phospho-D-glycerate <=> 3-Phospho-D-glyceroyl phosphate. ATP + 3-Phospho-D-glycerate <=> ADP + 3-Phospho-D-glyceroyl phosphate (R01512, EC 2.7.2.3). Catalysed by phosphoglycerate kinase: JMUB5056_2092.
(3) 3-Phospho-D-glyceroyl phosphate <=> D-Glyceraldehyde 3-phosphate. D-Glyceraldehyde 3-phosphate + Orthophosphate + NAD+ <=> 3-Phospho-D-glyceroyl phosphate + NADH + H+ (R01061, EC 1.2.1.12). Catalysed by glyceraldehyde 3-phosphate dehydrogenase (phosphorylating): JMUB5056_0058.
(4) D-Glyceraldehyde 3-phosphate <=> Glycerone phosphate (R01015, EC 5.3.1.1). Catalysed by triosephosphate isomerase (TIM): JMUB5056_1872.
(5) D-Glyceraldehyde 3-phosphate + Glycerone phosphate <=> D-Fructose 1,6-bisphosphate. D-Fructose 1,6-bisphosphate <=> Glycerone phosphate + D-Glyceraldehyde 3-phosphate (R01068, EC 4.1.2.13). Catalysed by fructose-bisphosphate aldolase, class I: fda (JMUB5056_1777); fructose-bisphosphate aldolase, class II: JMUB5056_0227.
(6) D-Fructose 1,6-bisphosphate <=> D-Fructose 6-phosphate. Reaction R00762.
(7) D-Fructose 6-phosphate + D-Glyceraldehyde 3-phosphate <=> D-Erythrose 4-phosphate + D-Xylulose 5-phosphate (R01067, EC 2.2.1.1). Catalysed by transketolase: JMUB5056_1908, JMUB5056_1909, JMUB5056_1973, JMUB5056_1974.
(8) D-Erythrose 4-phosphate + Glycerone phosphate <=> Sedoheptulose 1,7-bisphosphate. Sedoheptulose 1,7-bisphosphate <=> Glycerone phosphate + D-Erythrose 4-phosphate (R01829, EC 4.1.2.13). Catalysed by fructose-bisphosphate aldolase, class I: fda; fructose-bisphosphate aldolase, class II: JMUB5056_0227.
(9) From the product of step 7: D-Erythrose 4-phosphate + D-Fructose 6-phosphate <=> Sedoheptulose 7-phosphate + D-Glyceraldehyde 3-phosphate. Reaction R08575.
(10) From the product of step 8: Sedoheptulose 1,7-bisphosphate <=> Sedoheptulose 7-phosphate. Reaction R01845.
(11) Sedoheptulose 7-phosphate + D-Glyceraldehyde 3-phosphate <=> D-Ribose 5-phosphate + D-Xylulose 5-phosphate (R01641, EC 2.2.1.1). Catalysed by transketolase: JMUB5056_1908, JMUB5056_1909, JMUB5056_1973, JMUB5056_1974.
(12) D-Ribose 5-phosphate <=> D-Ribulose 5-phosphate (R01056, EC 5.3.1.6). Catalysed by ribose 5-phosphate isomerase B: JMUB5056_0969.
(13) From the product of step 11: D-Xylulose 5-phosphate <=> D-Ribulose 5-phosphate. D-Ribulose 5-phosphate <=> D-Xylulose 5-phosphate (R01529, EC 5.1.3.1). Catalysed by ribulose-phosphate 3-epimerase: JMUB5056_0234.
(14) D-Ribulose 5-phosphate <=> D-Ribulose 1,5-bisphosphate. Reaction R01523.

Pentose phosphate pathway (Pentose phosphate cycle) (module M00004, partly present)
(1) beta-D-Glucose 6-phosphate <=> D-Glucono-1,5-lactone 6-phosphate. Reaction R02736 or R10907.
(2) D-Glucono-1,5-lactone 6-phosphate <=> 6-Phospho-D-gluconate. Reaction R02035.
(3) 6-Phospho-D-gluconate <=> D-Ribulose 5-phosphate. Reaction R01528 or R10221.
(4) D-Ribulose 5-phosphate <=> D-Xylulose 5-phosphate. Reaction R01529 (JMUB5056_0234), as in step 13 of module M00165.
(5) From the product of step 3: D-Ribulose 5-phosphate <=> D-Ribose 5-phosphate. Reaction R01056 (JMUB5056_0969), as in step 12 of module M00165.
(6) D-Ribose 5-phosphate + D-Xylulose 5-phosphate <=> Sedoheptulose 7-phosphate + D-Glyceraldehyde 3-phosphate. Reaction R01641 (JMUB5056_1908, JMUB5056_1909, JMUB5056_1973, JMUB5056_1974), as in step 11 of module M00165.
(7) Sedoheptulose 7-phosphate + D-Glyceraldehyde 3-phosphate <=> D-Erythrose 4-phosphate + D-Fructose 6-phosphate. Reaction R08575.
(8) D-Erythrose 4-phosphate + D-Xylulose 5-phosphate <=> D-Fructose 6-phosphate + D-Glyceraldehyde 3-phosphate. Reaction R01067 (JMUB5056_1908, JMUB5056_1909, JMUB5056_1973, JMUB5056_1974), as in step 7 of module M00165.
(9) D-Fructose 6-phosphate <=> alpha-D-Glucose 6-phosphate. alpha-D-Glucose 6-phosphate <=> D-Fructose 6-phosphate (R13199, EC 5.3.1.9). Catalysed by glucose-6-phosphate isomerase: pgi (JMUB5056_2058).
(10) alpha-D-Glucose 6-phosphate <=> beta-D-Glucose 6-phosphate (R02739, EC 5.3.1.9). Catalysed by glucose-6-phosphate isomerase: pgi.

C4-dicarboxylic acid cycle, phosphoenolpyruvate carboxykinase type (module M00170, partly present)
(1) Phosphoenolpyruvate <=> Oxaloacetate. Orthophosphate + Oxaloacetate <=> H2O + Phosphoenolpyruvate + CO2 (R00345, EC 4.1.1.31). Catalysed by phosphoenolpyruvate carboxylase: JMUB5056_0409.
(2) Oxaloacetate <=> L-Aspartate. Reaction R00355.
(3) L-Aspartate <=> Oxaloacetate. Reaction R00355.
(4) Oxaloacetate <=> Phosphoenolpyruvate. ATP + Oxaloacetate <=> ADP + Phosphoenolpyruvate + CO2 (R00341, EC 4.1.1.49). Catalysed by phosphoenolpyruvate carboxykinase (ATP): JMUB5056_2130.

Further reactions
Acetyl-CoA <=> Malonyl-CoA. ATP + Acetyl-CoA + HCO3- <=> ADP + Orthophosphate + Malonyl-CoA (R00742, EC 6.4.1.2). Catalysed by acetyl-CoA carboxylase, biotin carboxylase subunit: JMUB5056_1546, JMUB5056_1926; acetyl-CoA carboxylase carboxyl transferase subunit alpha: JMUB5056_1663; acetyl-CoA carboxylase carboxyl transferase subunit beta: JMUB5056_1664.
Acetaldehyde <=> Acetyl-CoA. Acetaldehyde + CoA + NAD+ <=> Acetyl-CoA + NADH + H+ (R00228, EC 1.2.1.10). Catalysed by acetaldehyde dehydrogenase (acetylating): JMUB5056_0037; acetaldehyde dehydrogenase / alcohol dehydrogenase: JMUB5056_0414.
Acetyl-CoA <=> Pyruvate. 2 Reduced ferredoxin + Acetyl-CoA + CO2 + 2 H+ <=> 2 Oxidized ferredoxin + Pyruvate + CoA (R01196, EC 1.2.7.1). Catalysed by pyruvate-ferredoxin/flavodoxin oxidoreductase: JMUB5056_0382.
Acetyl-CoA <=> Pyruvate. Pyruvate + CoA + Oxidized flavodoxin <=> Acetyl-CoA + CO2 + Reduced flavodoxin (R10866, EC 1.2.8.1). Catalysed by pyruvate-ferredoxin/flavodoxin oxidoreductase: JMUB5056_0382.
L-Lysine <=> D-Lysine (R00460, EC 5.1.1.10). Catalysed by amino-acid racemase: JMUB5056_0462.
Glycine <=> L-Serine. 5,10-Methylenetetrahydrofolate + Glycine + H2O <=> Tetrahydrofolate + L-Serine (R00945, EC 2.1.2.1). Catalysed by glycine hydroxymethyltransferase: glyA (JMUB5056_0914).
2-Phospho-D-glycerate <=> Phosphoenolpyruvate. 2-Phospho-D-glycerate <=> Phosphoenolpyruvate + H2O (R00658, EC 4.2.1.11). Catalysed by enolase 1/2/3: eno (JMUB5056_1950).
Formate + Tetrahydrofolate <=> 10-Formyltetrahydrofolate. Tetrahydrofolate + Formate + ATP <=> ADP + Orthophosphate + 10-Formyltetrahydrofolate (R00943, EC 6.3.4.3). Catalysed by formate--tetrahydrofolate ligase: JMUB5056_1775.
10-Formyltetrahydrofolate <=> 5,10-Methenyltetrahydrofolate. 5,10-Methenyltetrahydrofolate + H2O <=> 10-Formyltetrahydrofolate + H+ (R01655, EC 3.5.4.9). Catalysed by methylenetetrahydrofolate dehydrogenase (NADP+) / methenyltetrahydrofolate cyclohydrolase: JMUB5056_1996.
5,10-Methenyltetrahydrofolate <=> 5,10-Methylenetetrahydrofolate. 5,10-Methylenetetrahydrofolate + NADP+ <=> 5,10-Methenyltetrahydrofolate + NADPH (R01220, EC 1.5.1.5). Catalysed by methylenetetrahydrofolate dehydrogenase (NADP+) / methenyltetrahydrofolate cyclohydrolase: JMUB5056_1996.
5,10-Methylenetetrahydrofolate <=> 5-Methyltetrahydrofolate. 5-Methyltetrahydrofolate + NAD+ <=> 5,10-Methylenetetrahydrofolate + NADH + H+ (R07168, EC 1.5.1.54). Catalysed by methylenetetrahydrofolate reductase (NADH): JMUB5056_1604.
L-Aspartate <=> 4-Phospho-L-aspartate. ATP + L-Aspartate <=> ADP + 4-Phospho-L-aspartate (R00480, EC 2.7.2.4). Catalysed by aspartate kinase: JMUB5056_0921, JMUB5056_1360.
4-Phospho-L-aspartate <=> L-Aspartate 4-semialdehyde. L-Aspartate 4-semialdehyde + Orthophosphate + NADP+ <=> 4-Phospho-L-aspartate + NADPH + H+ (R02291, EC 1.2.1.11). Catalysed by aspartate-semialdehyde dehydrogenase: JMUB5056_0684.
D-Fructose 6-phosphate <=> D-Fructose 1,6-bisphosphate. ATP + D-Fructose 6-phosphate <=> ADP + D-Fructose 1,6-bisphosphate (R00756, EC 2.7.1.11). Catalysed by 6-phosphofructokinase 1: JMUB5056_1306.
Sulfite <=> Hydrogen sulfide. Hydrogen sulfide + 3 NADP+ + 3 H2O <=> Sulfite + 3 NADPH + 3 H+ (R00858, EC 1.8.1.2). Catalysed by anaerobic sulfite reductase subunit C: JMUB5056_1083; anaerobic sulfite reductase subunit A: JMUB5056_1081.
Ethylene glycol <=> Glycolaldehyde. Ethylene glycol + NAD+ <=> Glycolaldehyde + NADH + H+ (R01781, EC 1.1.1.77). Catalysed by lactaldehyde reductase: JMUB5056_1781.
Pyruvate <=> Phosphoenolpyruvate. ATP + Pyruvate <=> ADP + Phosphoenolpyruvate (R00200, EC 2.7.1.40). Catalysed by pyruvate kinase: JMUB5056_1305.
Pyruvate <=> Acetyl-CoA. Pyruvate + CoA + NAD+ <=> Acetyl-CoA + CO2 + NADH + H+ (R00209, EC 1.2.1.104). Catalysed by pyruvate dehydrogenase E1 component subunit alpha: JMUB5056_0301; pyruvate dehydrogenase E1 component subunit beta: JMUB5056_0302; dihydrolipoyl dehydrogenase: lpdA (JMUB5056_0304); pyruvate dehydrogenase E2 component (dihydrolipoyllysine-residue acetyltransferase): JMUB5056_0303.
Pyruvate <=> Acetyl-CoA. Acetyl-CoA + Formate <=> CoA + Pyruvate (R00212, EC 2.3.1.54). Catalysed by formate C-acetyltransferase: pflB (JMUB5056_1918).
L-Glutamate <=> 2-Oxoglutarate. L-Glutamate + NAD+ + H2O <=> 2-Oxoglutarate + Ammonia + NADH + H+ (R00243, EC 1.4.1.2). Catalysed by glutamate dehydrogenase: JMUB5056_0240.
2-Oxoglutarate <=> Succinyl-CoA. 2-Oxoglutarate + CoA + NAD+ <=> Succinyl-CoA + CO2 + NADH + H+ (R08549, EC 1.2.1.105). Catalysed by dihydrolipoyl dehydrogenase: lpdA.
L-Glutamate <=> L-Glutamyl-tRNA(Glu). tRNA(Glu) + L-Glutamate + ATP <=> L-Glutamyl-tRNA(Glu) + Diphosphate + AMP (R05578, EC 6.1.1.17). Catalysed by glutamyl-tRNA synthetase: JMUB5056_0982.
L-Glutamyl-tRNA(Glu) <=> (S)-4-Amino-5-oxopentanoate. L-Glutamyl-tRNA(Glu) + NADPH + H+ <=> (S)-4-Amino-5-oxopentanoate + tRNA(Glu) + NADP+ (R04109, EC 1.2.1.70). Catalysed by glutamyl-tRNA reductase: JMUB5056_2211.
(S)-4-Amino-5-oxopentanoate <=> 5-Aminolevulinate. 5-Aminolevulinate <=> (S)-4-Amino-5-oxopentanoate (R02272, EC 5.4.3.8). Catalysed by glutamate-1-semialdehyde 2,1-aminomutase: JMUB5056_0449.
5-Aminolevulinate <=> Porphobilinogen. 2 5-Aminolevulinate <=> Porphobilinogen + 2 H2O (R00036, EC 4.2.1.24). Catalysed by porphobilinogen synthase: JMUB5056_1824.
Porphobilinogen <=> Hydroxymethylbilane. 4 Porphobilinogen + H2O <=> Hydroxymethylbilane + 4 Ammonia (R00084, EC 2.5.1.61). Catalysed by hydroxymethylbilane synthase: hemC (JMUB5056_2210).
Hydroxymethylbilane <=> Uroporphyrinogen III. Hydroxymethylbilane <=> Uroporphyrinogen III + H2O (R03165, EC 4.2.1.75). Catalysed by uroporphyrinogen III methyltransferase / synthase: JMUB5056_2209.
Uroporphyrinogen III <=> Precorrin 2. 2 S-Adenosyl-L-methionine + Uroporphyrinogen III <=> 2 S-Adenosyl-L-homocysteine + Precorrin 2 (R03194, EC 2.1.1.107). Catalysed by uroporphyrinogen III methyltransferase / synthase: JMUB5056_2209.
3-Phospho-D-glycerate <=> 3-Phosphonooxypyruvate. 3-Phospho-D-glycerate + NAD+ <=> 3-Phosphonooxypyruvate + NADH + H+ (R01513, EC 1.1.1.95). Catalysed by D-3-phosphoglycerate dehydrogenase / 2-oxoglutarate reductase: JMUB5056_0985.
D-Glyceraldehyde 3-phosphate <=> 3-Phospho-D-glycerate. D-Glyceraldehyde 3-phosphate + NADP+ + H2O <=> 3-Phospho-D-glycerate + NADPH + H+ (R01058, EC 1.2.1.9). Catalysed by glyceraldehyde-3-phosphate dehydrogenase (NADP+): JMUB5056_2028.
D-Ribose 5-phosphate <=> 5-Phospho-alpha-D-ribose 1-diphosphate. ATP + D-Ribose 5-phosphate <=> AMP + 5-Phospho-alpha-D-ribose 1-diphosphate (R01049, EC 2.7.6.1). Catalysed by ribose-phosphate pyrophosphokinase: JMUB5056_0342.
Glutaconyl-1-CoA <=> Crotonoyl-CoA. Glutaconyl-1-CoA <=> Crotonoyl-CoA + CO2 (R03028, EC 1.3.8.6, 7.2.4.5). Catalysed by carboxybiotin decarboxylase: JMUB5056_2125; glutaconyl-CoA/methylmalonyl-CoA decarboxylase subunit gamma: JMUB5056_2126; glutaconyl-CoA/methylmalonyl-CoA decarboxylase subunit delta: JMUB5056_2127.
L-Serine <=> O-Acetyl-L-serine. L-Serine + Acetyl-CoA <=> O-Acetyl-L-serine + CoA (R00586, EC 2.3.1.30). Catalysed by serine O-acetyltransferase: JMUB5056_2157.
Hydrogen sulfide + O-Acetyl-L-serine <=> Acetate + L-Cysteine. O-Acetyl-L-serine + Hydrogen sulfide <=> L-Cysteine + Acetate (R00897, EC 2.5.1.47). Catalysed by cysteine synthase: JMUB5056_2156.
L-Serine <=> 5,10-Methylenetetrahydromethanopterin. L-Serine + 5,6,7,8-Tetrahydromethanopterin <=> 5,10-Methylenetetrahydromethanopterin + Glycine + H2O (R09099, EC 2.1.2.1). Catalysed by glycine hydroxymethyltransferase: glyA.
2-Phospho-D-glycerate <=> 3-Phospho-D-glycerate (R01518, EC 5.4.2.11, 5.4.2.12). Catalysed by 2,3-bisphosphoglycerate-dependent phosphoglycerate mutase: JMUB5056_0339; 2,3-bisphosphoglycerate-independent phosphoglycerate mutase: JMUB5056_1503.
alpha-D-Glucose 6-phosphate <=> beta-D-Fructose 6-phosphate (R02740, EC 5.3.1.9). Catalysed by glucose-6-phosphate isomerase: pgi.
L-Aspartate 4-semialdehyde <=> (2S,4S)-4-Hydroxy-2,3,4,5-tetrahydrodipicolinate. L-Aspartate 4-semialdehyde + Pyruvate <=> (2S,4S)-4-Hydroxy-2,3,4,5-tetrahydrodipicolinate + H2O (R10147, EC 4.3.3.7). Catalysed by 4-hydroxy-tetrahydrodipicolinate synthase: JMUB5056_0923.
Ammonia <=> L-Glutamine. ATP + L-Glutamate + Ammonia <=> ADP + Orthophosphate + L-Glutamine (R00253, EC 6.3.1.2). Catalysed by glutamine synthetase: JMUB5056_1658.
3'-Phosphoadenylyl sulfate <=> Adenylyl sulfate. 3'-Phosphoadenylyl sulfate + H2O <=> Adenylyl sulfate + Orthophosphate (R00508, EC 3.1.3.7). Catalysed by bifunctional oligoribonuclease and PAP phosphatase NrnA: JMUB5056_0255.
Hydrogen sulfide <=> Sulfite. Sulfite + 3 NADH + 3 H+ <=> Hydrogen sulfide + 3 NAD+ + 3 H2O (R10146). Catalysed by anaerobic sulfite reductase subunit C: JMUB5056_1083; anaerobic sulfite reductase subunit A: JMUB5056_1081.
Thiosulfate <=> Sulfite. Thiosulfate + Cyanide ion <=> Sulfite + Thiocyanate (R01931, EC 2.8.1.1). Catalysed by thiosulfate sulfurtransferase: JMUB5056_1462.
D-Glucose 1-phosphate <=> UDP-glucose. UTP + D-Glucose 1-phosphate <=> Diphosphate + UDP-glucose (R00289, EC 2.7.7.9). Catalysed by UTP--glucose-1-phosphate uridylyltransferase: JMUB5056_1138.
(R)-Lactate <=> Pyruvate. (R)-Lactate + NAD+ <=> Pyruvate + NADH + H+ (R00704, EC 1.1.1.28). Catalysed by D-lactate dehydrogenase: JMUB5056_0841.
Ethanol <=> Acetaldehyde. Ethanol + NAD+ <=> Acetaldehyde + NADH + H+ (R00754, EC 1.1.1.1). Catalysed by acetaldehyde dehydrogenase / alcohol dehydrogenase: JMUB5056_0414; alcohol dehydrogenase, propanol-preferring: JMUB5056_0567.
D-Fructose 1-phosphate <=> Glycerone phosphate. D-Fructose 1-phosphate <=> Glycerone phosphate + D-Glyceraldehyde (R02568, EC 4.1.2.13). Catalysed by fructose-bisphosphate aldolase, class I: fda; fructose-bisphosphate aldolase, class II: JMUB5056_0227.
beta-D-Glucose <=> beta-D-Glucose 6-phosphate. ATP + beta-D-Glucose <=> ADP + beta-D-Glucose 6-phosphate (R01600, EC 2.7.1.2). Catalysed by glucokinase: JMUB5056_0941.
alpha-D-Glucose <=> alpha-D-Glucose 6-phosphate. ATP + alpha-D-Glucose <=> ADP + alpha-D-Glucose 6-phosphate (R01786, EC 2.7.1.2). Catalysed by glucokinase: JMUB5056_0941.
D-Glucose 1-phosphate <=> alpha-D-Glucose 6-phosphate (R00959, EC 5.4.2.2). Catalysed by phosphoglucomutase: JMUB5056_0162.
Butanal <=> Butanoyl-CoA. Butanal + CoA + NAD+ <=> Butanoyl-CoA + NADH + H+ (R01172, EC 1.2.1.10). Catalysed by acetaldehyde dehydrogenase (acetylating): JMUB5056_0037; acetaldehyde dehydrogenase / alcohol dehydrogenase: JMUB5056_0414.
Butanoyl-CoA <=> Crotonoyl-CoA. Butanoyl-CoA + NAD+ <=> Crotonoyl-CoA + NADH + H+ (R01171, EC 1.3.1.44). Catalysed by enoyl-[acyl-carrier protein] reductase / trans-2-enoyl-CoA reductase (NAD+): JMUB5056_0712.
L-Homoserine <=> O-Phospho-L-homoserine. ATP + L-Homoserine <=> ADP + O-Phospho-L-homoserine (R01771, EC 2.7.1.39). Catalysed by homoserine kinase: JMUB5056_0987.
O-Phospho-L-homoserine <=> L-Threonine. O-Phospho-L-homoserine + H2O <=> L-Threonine + Orthophosphate (R01466, EC 4.2.3.1). Catalysed by threonine synthase: JMUB5056_0820.
L-Threonine <=> Glycine. L-Threonine <=> Glycine + Acetaldehyde (R00751, EC 4.1.2.48). Catalysed by threonine aldolase: JMUB5056_2042.
L-Homoserine <=> L-Aspartate 4-semialdehyde. L-Homoserine + NAD+ <=> L-Aspartate 4-semialdehyde + NADH + H+ (R01773, EC 1.1.1.3). Catalysed by homoserine dehydrogenase: JMUB5056_1359.
L-Homoserine <=> L-Aspartate 4-semialdehyde. L-Homoserine + NADP+ <=> L-Aspartate 4-semialdehyde + NADPH + H+ (R01775, EC 1.1.1.3). Catalysed by homoserine dehydrogenase: JMUB5056_1359.
L-Homoserine <=> O-Succinyl-L-homoserine. Succinyl-CoA + L-Homoserine <=> CoA + O-Succinyl-L-homoserine (R01777, EC 2.3.1.46). Catalysed by homoserine O-succinyltransferase/O-acetyltransferase: JMUB5056_1175.
L-Rhamnulose <=> L-Rhamnulose 1-phosphate. ATP + L-Rhamnulose <=> ADP + L-Rhamnulose 1-phosphate (R03014, EC 2.7.1.5). Catalysed by rhamnulokinase: JMUB5056_1437.
(S)-Lactate <=> (S)-Malate. (S)-Malate <=> (S)-Lactate + CO2 (R11074, EC 4.1.1.101). Catalysed by malolactic enzyme: JMUB5056_1202.
N-Succinyl-LL-2,6-diaminoheptanedioate <=> LL-2,6-Diaminoheptanedioate. N-Succinyl-LL-2,6-diaminoheptanedioate + H2O <=> Succinate + LL-2,6-Diaminoheptanedioate (R02734, EC 3.5.1.18). Catalysed by succinyl-diaminopimelate desuccinylase: JMUB5056_0766.
LL-2,6-Diaminoheptanedioate <=> meso-2,6-Diaminoheptanedioate (R02735, EC 5.1.1.7). Catalysed by diaminopimelate epimerase: JMUB5056_0922.
meso-2,6-Diaminoheptanedioate <=> L-Lysine. meso-2,6-Diaminoheptanedioate <=> L-Lysine + CO2 (R00451, EC 4.1.1.20). Catalysed by diaminopimelate decarboxylase: JMUB5056_0920.
L-Fucose <=> L-Fuculose (R03163, EC 5.3.1.25, 5.3.1.3). Catalysed by L-fucose/D-arabinose isomerase: fucI (JMUB5056_1433).
L-Fuculose 1-phosphate <=> (S)-Lactaldehyde + Glycerone phosphate. L-Fuculose 1-phosphate <=> Glycerone phosphate + (S)-Lactaldehyde (R02262, EC 4.1.2.17). Catalysed by L-fuculose-phosphate aldolase: JMUB5056_1438.
D-Fructose <=> D-Fructose 1-phosphate. Protein N(pi)-phospho-L-histidine + D-Fructose <=> Protein histidine + D-Fructose 1-phosphate (R03232, EC 2.7.1.202). Catalysed by fructose PTS system EIIBC or EIIC component: JMUB5056_0563.
2-Carboxy-2,5-dihydro-5-oxofuran-2-acetate <=> 2-Oxo-2,3-dihydrofuran-5-acetate. 2-Carboxy-2,5-dihydro-5-oxofuran-2-acetate <=> 2-Oxo-2,3-dihydrofuran-5-acetate + CO2 (R03470, EC 4.1.1.44). Catalysed by 4-carboxymuconolactone decarboxylase: JMUB5056_0640.
D-Allose 6-phosphate <=> D-Allulose 6-phosphate (R09030, EC 5.3.1.6). Catalysed by ribose 5-phosphate isomerase B: JMUB5056_0969.
2,3,4,5-Tetrahydrodipicolinate <=> (2S,4S)-4-Hydroxy-2,3,4,5-tetrahydrodipicolinate. 2,3,4,5-Tetrahydrodipicolinate + NAD+ + H2O <=> (2S,4S)-4-Hydroxy-2,3,4,5-tetrahydrodipicolinate + NADH + H+ (R04198, EC 1.17.1.8). Catalysed by 4-hydroxy-tetrahydrodipicolinate reductase: JMUB5056_0622.
2,3,4,5-Tetrahydrodipicolinate <=> (2S,4S)-4-Hydroxy-2,3,4,5-tetrahydrodipicolinate. 2,3,4,5-Tetrahydrodipicolinate + NADP+ + H2O <=> (2S,4S)-4-Hydroxy-2,3,4,5-tetrahydrodipicolinate + NADPH + H+ (R04199, EC 1.17.1.8). Catalysed by 4-hydroxy-tetrahydrodipicolinate reductase: JMUB5056_0622.
Chloroacetic acid <=> Glycolate. Chloroacetic acid + H2O <=> Glycolate + Hydrochloric acid (R05287, EC 3.8.1.2). Catalysed by 2-haloacid dehalogenase: JMUB5056_0649.
trans-3-Chloro-2-propene-1-ol <=> trans-3-Chloroallyl aldehyde. trans-3-Chloro-2-propene-1-ol + NAD+ <=> trans-3-Chloroallyl aldehyde + NADH + H+ (R05233, EC 1.1.1.1). Catalysed by acetaldehyde dehydrogenase / alcohol dehydrogenase: JMUB5056_0414; alcohol dehydrogenase, propanol-preferring: JMUB5056_0567.
cis-3-Chloro-2-propene-1-ol <=> cis-3-Chloroallyl aldehyde. cis-3-Chloro-2-propene-1-ol + NAD+ <=> cis-3-Chloroallyl aldehyde + NADH + H+ (R05234, EC 1.1.1.1). Catalysed by acetaldehyde dehydrogenase / alcohol dehydrogenase: JMUB5056_0414; alcohol dehydrogenase, propanol-preferring: JMUB5056_0567.
1-Hydroxymethylnaphthalene <=> 1-Naphthaldehyde. 1-Hydroxymethylnaphthalene + NAD+ <=> 1-Naphthaldehyde + NADH + H+ (R06917, EC 1.1.1.1). Catalysed by acetaldehyde dehydrogenase / alcohol dehydrogenase: JMUB5056_0414; alcohol dehydrogenase, propanol-preferring: JMUB5056_0567.
(2-Naphthyl)methanol <=> 2-Naphthaldehyde. (2-Naphthyl)methanol + NAD+ <=> 2-Naphthaldehyde + NADH + H+ (R06927, EC 1.1.1.1). Catalysed by acetaldehyde dehydrogenase / alcohol dehydrogenase: JMUB5056_0414; alcohol dehydrogenase, propanol-preferring: JMUB5056_0567.

Other genes on the map
JMUB5056_1432: transporter [K02431; EC 5.1.3.29]

Modules complete in this genome
Ascorbate degradation, ascorbate => D-xylulose-5P (M00550)
Phosphate acetyltransferase-acetate kinase pathway, acetyl-CoA => acetate (M00579)
